Vitamin B6 metabolism in Escherichia coli 174750
Subsystem of AGORA2 Escherichia coli 174750, a genome-scale metabolic model of Escherichia coli 174750, version 2.01. It holds 15 reactions and 18 genes.

- D-Erythrose 4-phosphate + H2O + NAD+ <-> 4-Phospho-D-erythronate + 2 H+ + NADH in the cytosol. Erythrose 4-phosphate dehydrogenase (EC 1.2.1.72), encoded by 1125634.3.1913.peg.
- 4-Phospho-D-erythronate + NAD+ <-> H+ + NADH + 2-Oxo-3-hydroxy-4-phosphobutanoate in the cytosol. Erythronate 4-phosphate (4per) dehydrogenase (EC 1.1.1.290), encoded by 1125634.3.2906_3.peg.
- L-glutamate + 2-Oxo-3-hydroxy-4-phosphobutanoate <-> 2-Oxoglutarate + O-Phospho-4-hydroxy-L-threonine in the cytosol. O-Phospho-4-hydroxy-L-threonine:2-oxoglutarate aminotransferase (EC 2.6.1.52), encoded by 1125634.3.1420.peg.
- H2O + O-Phospho-4-hydroxy-L-threonine -> 4-Hydroxy-L-threonine + phosphate in the cytosol. 4-Hydroxy-L-threonine synthase (EC 4.2.3.1), encoded by WP_000781113.1 or EC174750_RS00055.
- NAD+ + O-Phospho-4-hydroxy-L-threonine <-> 2-Amino-3-oxo-4-phosphonooxybutyrate + H+ + NADH in the cytosol. NAD-dependent threonine 4-phosphate dehydrogenase (EC 1.1.1.262), encoded by 1125634.3.573_6.peg.
- 2-Amino-3-oxo-4-phosphonooxybutyrate + H+ -> 3-Amino-2-oxopropyl phosphate + CO2 in the cytosol. 4-hydroxythreonine-4-phosphate dehydrogenase (EC 1.1.1.262), encoded by EC174750_RS21605.
- 3-Amino-2-oxopropyl phosphate + 1-deoxy-D-xylulose 5-phosphate -> 2 H2O + H+ + Pyridoxine 5-phosphate + phosphate in the cytosol. pyridoxine 5-phosphate synthase (EC 2.6.99.2), encoded by 1125634.3.3216.peg.
- O2 + Pyridoxine 5-phosphate -> Hydrogen peroxide + Pyridoxal 5-phosphate in the cytosol. Pyridoxine 5-Phosphate Oxidase (EC 1.4.3.5), encoded by 1125634.3.2127.peg.
- H2O + Pyridoxal 5-phosphate -> phosphate + Pyridoxal in the cytosol. Pyridoxal 5-Phosphate Phosphatase (EC 3.1.3.74), encoded by 1125634.3.2996_16.peg.
- ATP + Pyridoxal -> ADP + H+ + Pyridoxal 5-phosphate in the cytosol. Pyridoxal Kinase (EC 2.7.1.35), encoded by 1125634.3.2125_11.peg or 1125634.3.3064_11.peg.
- NAD+ + Pyridoxine 5-phosphate -> H+ + NADH + Pyridoxal 5-phosphate in the cytosol. pyridoxine 5-phosphate oxidase (anaerboic (EC 1.4.3.5), no gene assigned.
- NAD+ + O-Phospho-4-hydroxy-L-threonine <-> 3-Amino-2-oxopropyl phosphate + CO2 + NADH in the cytosol. 4-(phosphonooxy)threonine:NAD oxidoreductase, encoded by EC174750_RS21605.
- ATP + Pyridoxamine -> ADP + H+ + Pyridoxamine 5-phosphate in the cytosol. Pyridoxamine Kinase (EC 2.7.1.35), encoded by (EC174750_RS10160 or EC174750_RS14450 or WP_000789751.1) or (WP_000241660.1 or EC174750_RS00060).
- H2O + O2 + Pyridoxamine 5-phosphate -> Hydrogen peroxide + Ammonium + Pyridoxal 5-phosphate in the cytosol. Pyridoxamine 5-Phosphate Oxidase (EC 1.4.3.5), encoded by EC174750_RS14440.
- ATP + Pyridoxine -> ADP + H+ + Pyridoxine 5-phosphate in the cytosol. Pyridoxine Kinase (EC 2.7.1.35), encoded by (EC174750_RS10160 or WP_000789751.1 or EC174750_RS14450) or (EC174750_RS00060 or WP_000241660.1).